AGORA 1.03 Ruminococcus bromii L2-63: Arginine and proline metabolism
Organism: Ruminococcus bromii L2-63
11 reactions and 12 genes.

1. N-acetylornithine carbamoyltransferase
   N(2)-acetyl-L-ornithine + Carbamoyl phosphate → N-Acetyl-L-citrulline + phosphate  (cytosol)
   Genes: 657321.5.peg.1593

2. acetylornithine transaminase, EC 2.6.1.11
   N(2)-acetyl-L-ornithine + 2-Oxoglutarate ⇌ 2-acetamido-5-oxopentanoate + L-glutamate(1-)  (cytosol)
   Genes: 657321.5.peg.1594

3. glutamate 5-kinase, EC 2.7.2.11
   ATP + L-glutamate(1-) → ADP + L-Glutamate 5-phosphate  (cytosol)
   Genes: 657321.5.peg.1775

4. Glutamate-5-semialdehyde dehydrogenase, reversible
   L-Glutamate 5-phosphate + H+ + NADPH ⇌ L-Glutamate 5-semialdehyde + NADP+ + phosphate  (cytosol)
   Genes: 657321.5.peg.1774

5. ornithine transacetylase, EC 2.3.1.35
   N(2)-acetyl-L-ornithine + L-glutamate(1-) ⇌ N-acetyl-L-glutamate(2-) + Ornithine  (cytosol)
   Genes: 657321.5.peg.1597

6. acetylglutamate kinase, EC 2.7.2.8
   N-acetyl-L-glutamate(2-) + ATP → N-acetyl-L-gamma-glutamyl phosphate(3-) + ADP  (cytosol)
   Genes: 657321.5.peg.1596

7. arginine decarboxylase, EC 4.1.1.19
   L-argininium(1+) + H+ → agmatinium(2+) + CO2  (cytosol)
   Genes: 657321.5.peg.474

8. L-Erythro-4-Hydroxyglutamate:2-Oxoglutarate Aminotransferase, EC 2.6.1.23
   2-Oxoglutarate + erythro-4-hydroxy-L-glutamate(1-) → 4-hydroxy-2-oxoglutarate(2-) + L-glutamate(1-)  (cytosol)
   Genes: 657321.5.peg.1377 or 657321.5.peg.376 or 657321.5.peg.646

9. methylthioadenosine nucleosidase, EC 3.2.2.16, 3.2.2.9
   5-Methylthioadenosine + H2O → 5-Methylthio-D-ribose + Adenine  (cytosol)
   Genes: 657321.5.peg.1479

10. L-ProlineNADP+ 5-oxidoreductase
   NADP+ + L-proline ⇌ 1-Pyrroline-5-carboxylate + 2 H+ + NADPH  (cytosol)
   Genes: 657321.5.peg.282

11. L-ProlineNAD+ 5-Oxidoreductase, EC 1.5.1.2, 1.5.99.8
   NAD+ + L-proline → 1-Pyrroline-5-carboxylate + 2 H+ + NADH  (cytosol)
   Genes: 657321.5.peg.282